Pathway: Monobactam biosynthesis - Stenotrophomonas sp. Pemsol
KEGG pathway steo00261
Organism: Stenotrophomonas sp. Pemsol (Prokaryotes > Bacteria > other Gammaproteobacteria > Stenotrophomonas)
The steps and any description are KEGG's general ones. This genome's genes are matched to them by orthology.
Only part of this genome's gene assignments is listed here.
Class: Metabolism > Biosynthesis of other secondary metabolites

[Reactions]
  L-Aspartate => 4-Phospho-L-aspartate. ATP + L-Aspartate <=> ADP + 4-Phospho-L-aspartate (R00480, EC 2.7.2.4). Catalysed by bifunctional aspartokinase / homoserine dehydrogenase 1: PEM_07205; bifunctional diaminopimelate decarboxylase / aspartate kinase: lysA (PEM_03540).
  Pyruvate + L-Aspartate 4-semialdehyde => (2S,4S)-4-Hydroxy-2,3,4,5-tetrahydrodipicolinate. L-Aspartate 4-semialdehyde + Pyruvate <=> (2S,4S)-4-Hydroxy-2,3,4,5-tetrahydrodipicolinate + H2O (R10147, EC 4.3.3.7). Catalysed by 4-hydroxy-tetrahydrodipicolinate synthase: PEM_06055.
  (2S,4S)-4-Hydroxy-2,3,4,5-tetrahydrodipicolinate => 2,3,4,5-Tetrahydrodipicolinate. 2,3,4,5-Tetrahydrodipicolinate + NAD+ + H2O <=> (2S,4S)-4-Hydroxy-2,3,4,5-tetrahydrodipicolinate + NADH + H+ (R04198, EC 1.17.1.8). Catalysed by 4-hydroxy-tetrahydrodipicolinate reductase: PEM_07480.
  (2S,4S)-4-Hydroxy-2,3,4,5-tetrahydrodipicolinate => 2,3,4,5-Tetrahydrodipicolinate. 2,3,4,5-Tetrahydrodipicolinate + NADP+ + H2O <=> (2S,4S)-4-Hydroxy-2,3,4,5-tetrahydrodipicolinate + NADPH + H+ (R04199, EC 1.17.1.8). Catalysed by 4-hydroxy-tetrahydrodipicolinate reductase: PEM_07480.

[Other genes on the map]
  PEM_11675: aspartate-semialdehyde dehydrogenase [K00133; EC 1.2.1.11]
